Alanine and Aspartate Metabolism in Escherichia coli (genome 562.63820)
Subsystem of BiGGr 562_63820, a genome-scale metabolic model of Escherichia coli (genome 562.63820). It holds 8 reactions and 12 genes.
The model file names no subsystems; reactions are grouped by the subsystem or pathway that their identifiers have in BiGG, VMH, KEGG or MetaCyc, so a group may be only a fragment of its pathway.

reaction | equation | compartment | EC | gene rule | PMID
ALAR: alanine racemase | L-alanine ⇌ D-alanine | cytosol | 5.1.1.1 | NKCNECJK_02703 or NKCNECJK_04304 | -
ALATA_L: L-alanine transaminase | 2-oxoglutarate(2-) + L-alanine ⇌ L-glutamate(1-) + pyruvate | cytosol | 2.6.1.2 | NKCNECJK_01544 or NKCNECJK_01468 | -
ASPTA: aspartate transaminase | 2-oxoglutarate(2-) + L-aspartate(1-) ⇌ L-glutamate(1-) + oxaloacetate(2-) | cytosol | 2.6.1.1 | NKCNECJK_02997 or NKCNECJK_04303 | -
ASNNpp: L-asparaginase | L-asparagine + water → L-aspartate(1-) + ammonium | periplasm | 3.5.1.1, 3.5.1.38, 3.5.5.4 | NKCNECJK_00866 | -
ASPT: L-aspartase | L-aspartate(1-) → fumarate(2-) + ammonium | cytosol | 4.3.1.1 | NKCNECJK_04213 | -
ASNN: L-asparaginase | L-asparagine + water → L-aspartate(1-) + ammonium | cytosol | 3.5.1.1, 3.5.1.38, 3.5.5.4 | NKCNECJK_02164 or NKCNECJK_03100 | -
ASNS2: asparagine synthetase | L-aspartate(1-) + ATP(4-) + ammonium → adenosine 5'-monophosphate(2-) + L-asparagine + hydron + diphosphate(3-) | cytosol | 6.3.1.1, 6.3.5.4 | NKCNECJK_04646 or NKCNECJK_03264 | -
ASNS1: asparagine synthase (glutamine-hydrolysing) | L-aspartate(1-) + ATP(4-) + L-glutamine + water → adenosine 5'-monophosphate(2-) + L-asparagine + L-glutamate(1-) + hydron + diphosphate(3-) | cytosol | 6.3.5.4 | NKCNECJK_03264 | -

Genes: NKCNECJK_02703, NKCNECJK_04304, NKCNECJK_01544, NKCNECJK_01468, NKCNECJK_02997, NKCNECJK_04303, NKCNECJK_04213, NKCNECJK_02164, NKCNECJK_03100, NKCNECJK_04646, NKCNECJK_03264, NKCNECJK_00866